Cardiolipin Biosynthesis CL(14:0/16:0/20:2(11Z,14Z)/22:5(7Z,10Z,13Z,16Z,19Z)) (PW201561)

Organism: Homo sapiens
Category: Metabolic

Description
Cardiolipin (CL) is an important component of the inner mitochondrial membrane where it constitutes about 20% of the total lipid composition. It is essential for the optimal function of numerous enzymes that are involved in mitochondrial energy metabolism (Wikipedia). Cardiolipin biosynthesis occurs mainly in the mitochondria, but there also exists an alternative synthesis route for CDP-diacylglycerol that takes place in the endoplasmic reticulum. This second route may supplement this pathway. All membrane-localized enzymes are coloured dark green in the image. First, dihydroxyacetone phosphate (or glycerone phosphate) from glycolysis is used by the cytosolic enzyme glycerol-3-phosphate dehydrogenase [NAD(+)] to synthesize sn-glycerol 3-phosphate. Second, the mitochondrial outer membrane enzyme glycerol-3-phosphate acyltransferase esterifies an acyl-group to the sn-1 position of sn-glycerol 3-phosphate to form 1-acyl-sn-glycerol 3-phosphate (lysophosphatidic acid or LPA). Third, the enzyme 1-acyl-sn-glycerol-3-phosphate acyltransferase converts LPA into phosphatidic acid (PA or 1,2-diacyl-sn-glycerol 3-phosphate) by esterifying an acyl-group to the sn-2 position of the glycerol backbone. PA is then transferred to the inner mitochondrial membrane to continue cardiolipin synthesis. Fourth, magnesium-dependent phosphatidate cytidylyltransferase catalyzes the conversion of PA into CDP-diacylglycerol. Fifth, CDP-diacylglycerol--glycerol-3-phosphate 3-phosphatidyltransferase synthesizes phosphatidylglycerophosphate (PGP). Sixth, phosphatidylglycerophosphatase and protein-tyrosine phosphatase dephosphorylates PGP to form phosphatidylglycerol (PG). Last, cardiolipin synthase catalyzes the synthesis of cardiolipin by transferring a phosphatidyl group from a second CDP-diacylglycerol to PG. It requires a divalent metal cation cofactor.

Proteins
Glycerol-3-phosphate dehydrogenase [NAD(+)], cytoplasmic (GPD1, P21695); 1-Acyl-sn-glycerol-3-phosphate acyltransferase epsilon (AGPAT5, Q9NUQ2); Phosphatidate cytidylyltransferase 2 (CDS2, O95674); CDP-diacylglycerol--glycerol-3-phosphate 3-phosphatidyltransferase, mitochondrial (PGS1, Q32NB8); Phosphatidylglycerophosphatase and protein-tyrosine phosphatase 1 (PTPMT1, Q8WUK0); Cardiolipin synthase (CRLS1, Q9UJA2); Glycerol-3-phosphate acyltransferase

Genes in the diagram
GPAM

Metabolites
CDP-DG(14:0/16:0); Coenzyme A; Cytidine monophosphate; Cytidine triphosphate; Dihydroxyacetone phosphate; Glycerol 3-phosphate; Hydrogen Ion; LysoPA(14:0/0:0); NAD; NADH; PA(14:0/16:0); PG(16:0/16:0); PGP(14:0/16:0); Phosphate; Pyrophosphate; Tetradecanoyl-CoA ; Water

Reactions among these elements
1. Dihydroxyacetone phosphate + NADH => Glycerol 3-phosphate + NAD; enzyme: Glycerol-3-phosphate dehydrogenase [NAD(+)], cytoplasmic (GPD1)
2. CDP-DG(14:0/16:0) + Glycerol 3-phosphate => PGP(14:0/16:0) + Cytidine monophosphate; enzyme: CDP-diacylglycerol--glycerol-3-phosphate 3-phosphatidyltransferase, mitochondrial
3. Tetradecanoyl-CoA  + Glycerol 3-phosphate => Coenzyme A + LysoPA(14:0/0:0); enzyme: Glycerol-3-phosphate acyltransferase (GPAM), glycerol-3-phosphate acyltransferase

References
PMID 16678169, PMID 21173190, PMID 22409430, PMID 16460752